Reactions with no subsystem in Risungbinella massiliensis GD1
Subsystem of EMBL GEMs Risungbinella massiliensis GD1, a genome-scale metabolic model of Risungbinella massiliensis GD1. It holds 14 reactions and 12 genes.

- L-Homocysteine + L-Serine => H2O + L Cystathionine in the cytosol. Cystathionine b synthase, encoded by WP_044640992.1.
- H2O + L Cystathionine => 2-Oxobutanoate + L-Cysteine + Ammonium in the cytosol. Cystathionine g lyase, encoded by WP_044640991.1.
- 2 Reduced glutathione + S-Sulfo-L-cysteine <=> L-Cysteine + Oxidized glutathione + H+ + Sulfite in the cytosol. SCYSSL, no gene assigned.
- 0.000215957 10-Formyltetrahydrofolate + 0.497466 L-Alanine + 0.000215957 S-Adenosyl-L-methionine + 0.286451 L-Arginine + 0.233442 L-Asparagine + 0.233442 L-Aspartate + 52.4155 ATP + 0.00504062 Calcium + 0.00504062 Chloride + 0.000557809 CoA + 9.68419e-05 Co2+ + 0.129292 CTP + 0.000686609 Cu2+ + 0.0886878 L-Cysteine + 0.0253397 DATP + 0.0261638 DCTP + 0.0261638 DGTP + 0.0253397 DTTP + 0.000215957 FAD + 0.00650293 Fe2+ + 0.00756142 Fe3+ + 0.254849 L-Glutamine + 0.254849 L-Glutamate + 0.59329 Glycine + 0.208303 GTP + 47.0666 H2O + 0.0917461 L-Histidine + 0.281354 L-Isoleucine + 0.189029 Potassium + 0.436303 L-Leucine + 0.332324 L-Lysine + 0.148832 L-Methionine + 0.00840103 Magnesium + 0.000215957 5,10-Methylenetetrahydrofolate + 0.000669178 Mn2+ + 9.68419e-05 Menaquinol 8 + 0.00177318 NAD+ + 0.000432883 NADP+ + 0.179414 L-Phenylalanine + 0.214074 L-Proline + 0.000215957 Pyridoxal 5'-phosphate + 0.000215957 Riboflavin + 0.208977 L-Serine + 0.004201 Sulfate + 0.000215957 5,6,7,8-Tetrahydrofolate + 0.000215957 Thiamine diphosphate + 0.245675 L-Threonine + 0.0550478 L-Tryptophan + 0.133541 L-Tyrosine + 0.0968419 Undecaprenyl-diphospho-N-acetylmuramoyl-(N-acetylglucosamine)-L-ala-D-glu-meso-2,6-diaminopimeloyl-D-ala-D-ala + 0.139553 UTP + 0.409798 L-Valine + 0.000330231 Zinc => 52.2462 ADP + 52.2462 H+ + 52.242 Phosphate + 0.749462 Diphosphate in the cytosol. Biomass reaction, no gene assigned.
- (S)-3-Hydroxydodecanoyl-CoA <=> H2O + Trans Dodec 2 enoyl CoA in the cytosol. 3 hydroxyacyl CoA dehydratase  3 hydroxydodecanoyl CoA, encoded by WP_044641487.1.
- Reduced FMN + NADP+ => FMN + H+ + NADPH in the cytosol. NAD(P)H-flavin oxidoreductase (EC 1.5.1.39), encoded by WP_044641947.1.
- Oxidized glutathione + 2 H2O <=> 2 Reduced glutathione + Hydrogen peroxide in the extracellular space. Glutathione peroxidase, encoded by WP_044639796.1.
- Acetoacetyl-CoA + H+ + NADH <=> NAD+ + S 3 Hydroxybutyryl CoA in the cytosol. 3 hydroxyacyl CoA dehydrogenase  acetoacetyl CoA, encoded by WP_044641365.1 or WP_044641969.1.
- S 3 Hydroxybutyryl CoA <=> Crotonoyl-CoA + H2O in the cytosol. 3 hydroxyacyl CoA dehydratase  3 hydroxybutanoyl CoA, encoded by WP_044641487.1.
- Acetoacetyl-CoA + Acetyl-CoA + H2O => CoA + H+ + Hydroxymethylglutaryl CoA in the cytosol. Hydroxymethylglutaryl CoA synthase (ir) (EC 2.3.3.10), no gene assigned.
- 5-Formamido-1-(5-phospho-D-ribosyl)imidazole-4-carboxamide => H2O + IMP in the cytosol. IMP cyclohydrolase (EC 3.5.4.10), encoded by WP_044641100.1.
- Nicotinate D-ribonucleotide + Diphosphate <=> H+ + Nicotinate + 5-Phospho-alpha-D-ribose 1-diphosphate in the cytosol. Nicotinate phosphoribosyltransferase, encoded by WP_044641032.1.
- 3-Phospho-D-glyceroyl phosphate + ADP <=> 3-Phospho-D-glycerate + ATP in the cytosol. Phosphoglycerate kinase, encoded by WP_044641239.1.
- 3-Phospho-D-glycerate <=> D-Glycerate 2-phosphate in the cytosol. Phosphoglycerate mutase (EC 5.4.2.12), encoded by WP_044641237.1 or WP_082050437.1.

Genes: WP_044640991.1, WP_044640992.1, WP_044641487.1, WP_044641947.1, WP_044639796.1, WP_044641365.1, WP_044641969.1, WP_044641100.1, WP_044641032.1, WP_044641239.1, WP_044641237.1, WP_082050437.1